iCTH659 (maranasgroup/iCTH669): Nucleotide Salvage Pathway
Organism: an organism or community that the file does not name
56 reactions and 31 genes.
The model file names no subsystems; reactions are grouped by the subsystem or pathway that their identifiers have in BiGG, VMH, KEGG or MetaCyc, so a group may be only a fragment of its pathway.

- ATP_c + Cytidine_c -> ADP_c + CMP_c + H plus c in the cytosol. ATP:cytidine 5'-phosphotransferase (EC 2.7.1.48), encoded by GenBank_TGS_domain__containing_protein_Clo1313_1891. Rhea 24674, 24675, 24676, 24677; KEGG R00513; MetaNetX MNXR1376.
- ATP_c + GMP_c <-> ADP_c + GDP_c in the cytosol. Guanylate kinase (GMP:ATP) (EC 2.7.4.8, 2.7.4.12), encoded by GenBank_guanylate_kinase_Clo1313_0941. Rhea 20780, 20781, 20782, 20783; KEGG R00332; MetaNetX MNXR55568.
- ATP_c + CMP_c <-> ADP_c + CDP_c in the cytosol. Cytidylate kinase (CMP) (EC 2.7.4.14, 2.7.4.25), encoded by GenBank_cytidylate_kinase_Clo1313_1512. Rhea 11600, 11601, 11602, 11603; KEGG R00512; MetaNetX MNXR55182.
- ATP_c + CDP_c <-> ADP_c + CTP_c in the cytosol. Nucleoside-diphosphate kinase (ATP:CDP) (EC 2.7.4.6), encoded by GenBank_Nucleoside__diphosphate_kinase_Clo1313_1508. Rhea 25237, 25238, 25239, 25240; KEGG R00570; MetaNetX MNXR55760.
- ADP_c + Reduced thioredoxin -> dADP_c + H2O_c + Oxidized thioredoxin in the cytosol. Ribonucleoside diphosphate reductase  nuclear (EC 1.17.4.1), encoded by GenBank_ribonucleoside__diphosphate_reductase,_adenosylcobalamin__dependent_Clo1313_2179. Rhea 28034, 28035, 28036, 28037; KEGG R02017; MetaNetX MNXR55886.
- ATP_c + dADP_c -> ADP_c + dATP_c in the cytosol. Nucleoside-diphosphate kinase (EC 2.7.4.6), encoded by GenBank_Nucleoside__diphosphate_kinase_Clo1313_1508. Rhea 27674, 27675, 27676, 27677; KEGG R01137; MetaNetX MNXR55765.
- GTP_c + H2O_c <-> GMP_c + H plus c + PPi_c in the cytosol. Nucleoside triphosphate pyrophosphorylase (gtp) (EC 3.6.1.-, 3.6.1.8, 3.6.1.19), encoded by GenBank_MazG_family_protein_Clo1313_0245. Rhea 29391, 29392, 29393, 29394; KEGG R00426; MetaNetX MNXR3897.
- H2O_c + ITP_c <-> H plus c + inosine monophosphate (IMP) + PPi_c in the cytosol. Nucleoside triphosphate pyrophosphorylase (itp) (EC 3.6.1.8, 3.6.1.19, 3.6.1.66), encoded by GenBank_non__canonical_purine_NTP_pyrophosphatase,_rdgB/HAM1_family_Clo1313_2044. Rhea 29399, 29400, 29401, 29402; KEGG R00720; MetaNetX MNXR3904.
- dGTP_c + H2O_c + H plus c -> Deoxyguanosine_c + Triphosphate_c in the cytosol. Nucleoside triphosphate tripolyhydrolase (EC 3.1.5.1), encoded by GenBank_deoxyguanosinetriphosphate_triphosphohydrolase_Clo1313_1321 or GenBank_metal__dependent_phosphohydrolase_HD_sub_domain_Clo1313_2798. Rhea 15193, 15194, 15195, 15196; KEGG R01856; MetaNetX MNXR3905.
- Deoxyguanosine_c + Phosphate_c <-> deoxyribose 1 phosphate c + Guanine_c in the cytosol. Purine-nucleoside phosphorylase (Deoxyguanosine) (EC 2.4.2.1, 2.4.2.4), encoded by GenBank_protein_of_unknown_function_DUF152_Clo1313_1306 or GenBank_purine_nucleoside_phosphorylase_I,_inosine_and_guanosine__specific_Clo1313_1056 or GenBank_purine_nucleoside_phosphorylase_Clo1313_2341. Rhea 27738, 27739, 27740, 27741; KEGG R01969; MetaNetX MNXR4525.
- Deoxyuridine_c + Phosphate_c <-> deoxyribose 1 phosphate c + Uracil_c in the cytosol. Deoxyuridine phosphorylase (EC 2.4.2.1, 2.4.2.4, 2.4.2.23), encoded by GenBank_protein_of_unknown_function_DUF152_Clo1313_1306 or GenBank_purine_nucleoside_phosphorylase_I,_inosine_and_guanosine__specific_Clo1313_1056 or GenBank_purine_nucleoside_phosphorylase_Clo1313_2341. Rhea 22824, 22825, 22826, 22827; KEGG R02484; MetaNetX MNXR1813.
- Deoxyadenosine_c + Phosphate_c <-> deoxyribose 1 phosphate c + Adenine_c in the cytosol. Purine-nucleoside phosphorylase (Deoxyadenosine) (EC 2.4.2.1), encoded by GenBank_protein_of_unknown_function_DUF152_Clo1313_1306 or GenBank_purine_nucleoside_phosphorylase_I,_inosine_and_guanosine__specific_Clo1313_1056 or GenBank_purine_nucleoside_phosphorylase_Clo1313_2341. Rhea 27742, 27743, 27744, 27745; KEGG R02557; MetaNetX MNXR4523.
- Deoxyinosine_c + Phosphate_c <-> deoxyribose 1 phosphate c + HYXN_c in the cytosol. Purine-nucleoside phosphorylase (Deoxyinosine) (EC 2.4.2.1, 2.4.2.4), encoded by GenBank_protein_of_unknown_function_DUF152_Clo1313_1306 or GenBank_purine_nucleoside_phosphorylase_I,_inosine_and_guanosine__specific_Clo1313_1056 or GenBank_purine_nucleoside_phosphorylase_Clo1313_2341. Rhea 27750, 27751, 27752, 27753; KEGG R02748; MetaNetX MNXR4527.
- Phosphate_c + Thymidine_c <-> deoxyribose 1 phosphate c + Thymine in the cytosol. Thymidine phosphorylase (EC 2.4.2.4), no gene assigned. Rhea 16037, 16038, 16039, 16040; KEGG R01570; MetaNetX MNXR104887.
- Inosine_c + Phosphate_c <-> HYXN_c + Ribose 1 phosphate c in the cytosol. Purine-nucleoside phosphorylase (Inosine) (EC 2.4.2.1, 2.4.2.15), encoded by GenBank_protein_of_unknown_function_DUF152_Clo1313_1306 or GenBank_purine_nucleoside_phosphorylase_I,_inosine_and_guanosine__specific_Clo1313_1056 or GenBank_purine_nucleoside_phosphorylase_Clo1313_2341. Rhea 27642, 27643, 27644, 27645; KEGG R01863; MetaNetX MNXR4522.
- HYXN_c + 5-Phospho-alpha-D-ribose 1-diphosphate <-> inosine monophosphate (IMP) + PPi_c + H plus c in the cytosol. Hypoxanthine phosphoribosyltransferase (Hypoxanthine) (EC 2.4.2.8), encoded by GenBank_hypoxanthine_phosphoribosyltransferase_Clo1313_2927. Rhea 17973, 17974, 17975; KEGG R01132; MetaNetX MNXR100752.
- Cytidine_c + H2O_c + H plus c -> NH3_c + Uridine_c in the cytosol. Cytidine deaminase (EC 3.5.4.5), encoded by GenBank_cytidine_deaminase_Clo1313_1145 or GenBank_cytidine_deaminase_Clo1313_2348. Rhea 16069, 16070, 16071, 16072; KEGG R01878; MetaNetX MNXR1374.
- dCTP_c + H2O_c + H plus c <-> dUTP_c + NH3_c in the cytosol. DCTP deaminase (EC 3.5.4.13), encoded by GenBank_deoxycytidine_triphosphate_deaminase_Clo1313_2239. Rhea 22680, 22681, 22682, 22683; KEGG R02325; MetaNetX MNXR1475.
- dUTP_c + H2O_c -> dUMP_c + H plus c + PPi_c in the cytosol. DUTP diphosphatase (EC 3.6.1.19, 3.6.1.23), encoded by GenBank_deoxyuridine_5'__triphosphate_nucleotidohydrolase_Dut_Clo1313_2743. Rhea 10248, 10249, 10250, 10251; KEGG R02100; MetaNetX MNXR1816.
- dUMP_c + 5 10 Methylenetetrahydrofolate c -> Dihydrofolate_c + dTMP_c in the cytosol. Thymidylate synthase (EC 2.1.1.45), encoded by GenBank_thymidylate_synthase_Clo1313_1030. Rhea 12104, 12105, 12106, 12107; KEGG R02101; MetaNetX MNXR5095.
- ATP_c + dTMP_c -> ADP_c + dTDP_c in the cytosol. DTMP kinase (EC 2.7.4.9, 2.7.4.12), encoded by GenBank_thymidylate_kinase_Clo1313_2765. Rhea 13517, 13518, 13519, 13520; KEGG R02094; MetaNetX MNXR55303.
- ATP_c + dTDP_c -> ADP_c + TTP_c in the cytosol. Nucleoside-diphosphate kinase (ATP:dTDP) (EC 2.7.4.6), encoded by GenBank_Nucleoside__diphosphate_kinase_Clo1313_1508. Rhea 27682, 27683, 27684, 27685; KEGG R02093; MetaNetX MNXR55761.
- dUMP_c + H2O_c <-> Deoxyuridine_c + Phosphate_c in the cytosol. 5'-nucleotidase (dUMP) (EC 3.1.3.89), encoded by GenBank_metal_dependent_phosphohydrolase_Clo1313_3022. Rhea 29355, 29356, 29357; KEGG R02102; MetaNetX MNXR102028.
- Adenosine_c + Phosphate_c <-> Adenine_c + Ribose 1 phosphate c in the cytosol. Purine-nucleoside phosphorylase (Adenosine) (EC 2.4.2.1), encoded by GenBank_protein_of_unknown_function_DUF152_Clo1313_1306 or GenBank_purine_nucleoside_phosphorylase_I,_inosine_and_guanosine__specific_Clo1313_1056 or GenBank_purine_nucleoside_phosphorylase_Clo1313_2341. Rhea 27642, 27643, 27644, 27645; KEGG R01561; MetaNetX MNXR4522.
- Adenine_c + 5-Phospho-alpha-D-ribose 1-diphosphate -> AMP_c + H plus c + PPi_c in the cytosol. Adenine phosphoribosyltransferase (EC 2.4.2.7, 2.4.2.8), encoded by GenBank_adenine_phosphoribosyltransferase_Clo1313_0908 or GenBank_hypoxanthine_phosphoribosyltransferase_Clo1313_2927. Rhea 16609, 16610, 16611, 16612; KEGG R00190; MetaNetX MNXR54984.
- AMP_c + ATP_c -> 2 ADP_c in the cytosol. Adenylate kinase (EC 2.7.4.3), encoded by GenBank_adenylate_kinase_Clo1313_0466. Rhea 12973, 12974, 12975, 12976; KEGG R00127; MetaNetX MNXR479.
- Deoxycytidine_c + H2O_c + H plus c -> Deoxyuridine_c + NH3_c in the cytosol. Deoxycytidine deaminase (EC 3.5.4.5, 3.5.4.14), encoded by GenBank_cytidine_deaminase_Clo1313_1145 or GenBank_cytidine_deaminase_Clo1313_2348. Rhea 13433, 13434, 13435, 13436; KEGG R02485; MetaNetX MNXR1478.
- Adenosine_c + H2O_c + H plus c <-> Inosine_c + NH3_c in the cytosol. adenosine deaminase (EC 3.5.4.4), encoded by GenBank_protein_of_unknown_function_DUF152_Clo1313_1306. Rhea 24409, 24410; KEGG R01560; MetaNetX MNXR95432.
- 5-Phospho-alpha-D-ribose 1-diphosphate + xanthine <-> PPi_c + xanthosin 5-phosphate (XMP) + H plus c in the cytosol. Xanthine phosphoribosyltransferase (EC 2.4.2.8, 2.4.2.22), encoded by GenBank_hypoxanthine_phosphoribosyltransferase_Clo1313_2927. Rhea 10800, 10801, 10802, 10803; KEGG R02142; MetaNetX MNXR105243.
- Guanosine_c + Phosphate_c <-> Guanine_c + Ribose 1 phosphate c in the cytosol. Purine-nucleoside phosphorylase (Guanosine) (EC 2.4.2.1, 2.4.2.15), encoded by GenBank_protein_of_unknown_function_DUF152_Clo1313_1306 or GenBank_purine_nucleoside_phosphorylase_I,_inosine_and_guanosine__specific_Clo1313_1056 or GenBank_purine_nucleoside_phosphorylase_Clo1313_2341. Rhea 13233, 13234, 13235, 13236; KEGG R02147; MetaNetX MNXR4524.
- Phosphate_c + Xanthosine_c <-> Ribose 1 phosphate c + xanthine in the cytosol. Purine-nucleoside phosphorylase (Xanthosine) (EC 2.4.2.1, 2.4.2.-), encoded by GenBank_protein_of_unknown_function_DUF152_Clo1313_1306 or GenBank_purine_nucleoside_phosphorylase_I,_inosine_and_guanosine__specific_Clo1313_1056 or GenBank_purine_nucleoside_phosphorylase_Clo1313_2341. Rhea 27638, 27639, 27640, 27641; KEGG R02297; MetaNetX MNXR4528.
- Phosphate_c + Uridine_c <-> Ribose 1 phosphate c + Uracil_c in the cytosol. Pyrimidine-nucleoside phosphorylase (uracil) (EC 2.4.2.2), encoded by GenBank_pyrimidine__nucleoside_phosphorylase_Clo1313_1545. Rhea 24388, 24389, 24390, 24391; KEGG R01876; MetaNetX MNXR103377.
- 5-Phospho-alpha-D-ribose 1-diphosphate + Uracil_c -> H plus c + PPi_c + UMP_c in the cytosol. Uracil phosphoribosyltransferase (EC 2.4.2.9), encoded by GenBank_uracil_phosphoribosyltransferase_Clo1313_0185 or GenBank_phosphoribosyltransferase_Clo1313_1262. Rhea 13017, 13018, 13019, 13020; KEGG R00966; MetaNetX MNXR56037.
- ATP_c + UMP_c -> ADP_c + UDP_c in the cytosol. UMP kinase (EC 2.7.4.4, 2.7.4.14, 2.7.4.22), encoded by GenBank_uridylate_kinase_Clo1313_1211. Rhea 24400, 24401, 24402, 24403; KEGG R00158; MetaNetX MNXR56029.
- ATP_c + UDP_c -> ADP_c + UTP_c in the cytosol. Nucleoside-diphosphate kinase (ATP:UDP) (EC 2.7.4.6), encoded by GenBank_Nucleoside__diphosphate_kinase_Clo1313_1508. Rhea 25098, 25099, 25100, 25101; KEGG R00156; MetaNetX MNXR55759.
- Reduced thioredoxin + UTP_c -> dUTP_c + H2O_c + Oxidized thioredoxin in the cytosol. Ribonucleoside triphosphate reductase (UTP) (EC 1.17.4.2), encoded by GenBank_anaerobic_ribonucleoside__triphosphate_reductase_Clo1313_1580. KEGG R02023; MetaNetX MNXR4651.
- ADPribose_c + H2O_c -> AMP_c + 2 H plus c + ribose 5 phosphate c in the cytosol. ADPribose diphosphatase (EC 3.6.1.13, 3.6.1.21, 3.6.1.-), encoded by GenBank_NUDIX_hydrolase_Clo1313_1549. KEGG R01054; MetaNetX MNXR54983.
- dGTP_c + H2O_c -> dGMP_c + H plus c + PPi_c in the cytosol. Nucleoside triphosphate pyrophosphorylase (dgtp) (EC 3.6.1.-, 3.6.1.19), encoded by GenBank_NUDIX_hydrolase_Clo1313_1549 or GenBank_ribosome_small_subunit__dependent_GTPase_A_Clo1313_1662 or GenBank_maf_protein_Clo1313_2144 or GenBank_ribosome_small_subunit__dependent_GTPase_A_Clo1313_2278. Rhea 28362, 28363, 28364, 28365; KEGG R01855; MetaNetX MNXR3894.
- ATP_c + dGMP_c -> ADP_c + dGDP_c in the cytosol. Deoxyguanylate kinase (dGMP:ATP) (EC 2.7.4.8, 2.7.4.12), encoded by GenBank_guanylate_kinase_Clo1313_0941. Rhea 12697, 12698, 12699, 12700; KEGG R02090; MetaNetX MNXR55214.
- ATP_c + dGDP_c -> ADP_c + dGTP_c in the cytosol. Nucleoside-diphosphate kinase (ATP:dGDP) (EC 2.7.4.6), encoded by GenBank_Nucleoside__diphosphate_kinase_Clo1313_1508. Rhea 27690, 27691, 27692, 27693; KEGG R01857; MetaNetX MNXR55762.
- H2O_c + XTP_c -> 2 H plus c + PPi_c + xanthosin 5-phosphate (XMP) in the cytosol. Nucleoside triphosphate pyrophosphorylase (xtp) (EC 3.6.1.-, 3.6.1.66), encoded by GenBank_non__canonical_purine_NTP_pyrophosphatase,_rdgB/HAM1_family_Clo1313_2044. Rhea 28610, 28611, 28612, 28613; KEGG R02720; MetaNetX MNXR3896.
- dITP_c + H2O_c -> dIMP_c + H plus c + PPi_c in the cytosol. Nucleoside triphosphate pyrophosphorylase (ditp) (EC 3.6.1.-, 3.6.1.66), encoded by GenBank_non__canonical_purine_NTP_pyrophosphatase,_rdgB/HAM1_family_Clo1313_2044. Rhea 28342, 28343, 28344, 28345; KEGG R03531; MetaNetX MNXR55792.
- Reduced thioredoxin + UDP_c -> dUDP_c + H2O_c + Oxidized thioredoxin in the cytosol. Ribonucleoside diphosphate reductase  UDP   nuclear (EC 1.17.4.1), encoded by GenBank_ribonucleoside__diphosphate_reductase,_adenosylcobalamin__dependent_Clo1313_2179. Rhea 28026, 28027, 28028, 28029; KEGG R02018; MetaNetX MNXR55892.
- ATP_c + dUDP_c -> ADP_c + dUTP_c in the cytosol. Nucleoside-diphosphate kinase (ATP:dUDP) (EC 2.7.4.6), encoded by GenBank_Nucleoside__diphosphate_kinase_Clo1313_1508. Rhea 28582, 28583, 28584, 28585; KEGG R02331; MetaNetX MNXR55763.
- ATP_c + Uridine_c -> ADP_c + H plus c + UMP_c in the cytosol. Uridine kinase  ATPUridine (EC 2.7.1.48), encoded by GenBank_TGS_domain__containing_protein_Clo1313_1891. Rhea 16825, 16826, 16827, 16828; KEGG R00964; MetaNetX MNXR5306.
- GTP_c + Uridine_c -> GDP_c + H plus c + UMP_c in the cytosol. Uridine kinase (GTP:Uridine) (EC 2.7.1.48), encoded by GenBank_TGS_domain__containing_protein_Clo1313_1891. Rhea 27650, 27651, 27652, 27653; KEGG R00968; MetaNetX MNXR56043.
- ATP_c + GDP_c -> ADP_c + GTP_c in the cytosol. Nucleoside-diphosphate kinase (ATP:GDP) (EC 2.7.4.6), encoded by GenBank_Nucleoside__diphosphate_kinase_Clo1313_1508. Rhea 27686, 27687, 27688, 27689; KEGG R00330; MetaNetX MNXR55757.
- Cytidine_c + GTP_c -> CMP_c + GDP_c + H plus c in the cytosol. Cytidine kinase (GTP) (EC 2.7.1.48), encoded by GenBank_TGS_domain__containing_protein_Clo1313_1891. Rhea 28162, 28163, 28164, 28165; KEGG R00517; MetaNetX MNXR55181.
- GDP_c + Reduced thioredoxin -> dGDP_c + H2O_c + Oxidized thioredoxin in the cytosol. Ribonucleoside-diphosphate reductase (GDP) (EC 1.17.4.1), encoded by GenBank_ribonucleoside__diphosphate_reductase,_adenosylcobalamin__dependent_Clo1313_2179. Rhea 28030, 28031, 28032, 28033; KEGG R02019; MetaNetX MNXR55888.
- GTP_c + Reduced thioredoxin -> dGTP_c + H2O_c + Oxidized thioredoxin in the cytosol. Ribonucleoside triphosphate reductase  GTP (EC 1.17.4.2), encoded by GenBank_anaerobic_ribonucleoside__triphosphate_reductase_Clo1313_1580. KEGG R02020; MetaNetX MNXR4647.
- CTP_c + Reduced thioredoxin -> dCTP_c + H2O_c + Oxidized thioredoxin in the cytosol. Ribonucleoside triphosphate reductase  CTP (EC 1.17.4.2), encoded by GenBank_anaerobic_ribonucleoside__triphosphate_reductase_Clo1313_1580. KEGG R02022; MetaNetX MNXR4649.
- CDP_c + Reduced thioredoxin -> dCDP_c + H2O_c + Oxidized thioredoxin in the cytosol. Ribonucleoside-diphosphate reductase (CDP) (EC 1.17.4.1), encoded by GenBank_ribonucleoside__diphosphate_reductase,_adenosylcobalamin__dependent_Clo1313_2179. Rhea 28038, 28039, 28040, 28041; KEGG R02024; MetaNetX MNXR55890.
- ATP_c + dCDP_c -> ADP_c + dCTP_c in the cytosol. ATP:dCDP phosphotransferase (EC 2.7.4.6), encoded by GenBank_Nucleoside__diphosphate_kinase_Clo1313_1508. Rhea 27678, 27679, 27680, 27681; KEGG R02326; MetaNetX MNXR55764.
- ATP_c + dAMP_c -> ADP_c + dADP_c in the cytosol. Deoxyadenylate kinase (EC 2.7.4.3, 2.7.4.11), encoded by GenBank_adenylate_kinase_Clo1313_0466. Rhea 23100, 23101, 23102, 23103; KEGG R01547; MetaNetX MNXR55198.
- ATP_c + dCMP_c -> ADP_c + dCDP_c in the cytosol. Cytidylate kinase (dCMP) (EC 2.7.4.14, 2.7.4.25), encoded by GenBank_cytidylate_kinase_Clo1313_1512. Rhea 25094, 25095, 25096, 25097; KEGG R01665; MetaNetX MNXR55188.
- ATP_c + Reduced thioredoxin -> dATP_c + H2O_c + Oxidized thioredoxin in the cytosol. Ribonucleoside triphosphate reductase  ATP (EC 1.17.4.2), encoded by GenBank_anaerobic_ribonucleoside__triphosphate_reductase_Clo1313_1580. KEGG R02014; MetaNetX MNXR4645.